One subsystem of Path2Models BMID000000141722, a genome-scale metabolic model of Anaerococcus prevotii (strain ATCC 9321 / DSM 20548 / JCM 6508 / PC1): 3 reactions and 2 genes.
The model assigns no subsystems; reactions are grouped by the KEGG pathway of their KEGG reaction, so a group may be only a fragment of its pathway. Arrows are two-way because the pipeline did not curate directions.

1. L-tyrosine:2-oxoglutarate aminotransferase, EC 2.6.1.1, 2.6.1.5, 2.6.1.57, 2.6.1.9
   2-oxoglutarate + L-tyrosine zwitterion ⇌ 3-(4-hydroxyphenyl)pyruvate + L-glutamate  (intracellular)
   Genes: Apre_1502

2. 2-polyprenylphenol,NADPH:oxygen oxidoreductase (6-hydroxylating)
   H2O + NADP(+) + 2-Polyprenyl-6-hydroxyphenol ⇌ H(+) + dioxygen + 2-Polyprenylphenol + NADPH  (intracellular)
   Genes: Apre_0059

3. R04987, EC 1.14.13.-
   3-(all-trans-octaprenyl)benzene-1,2-diol + H2O + NADP(+) ⇌ H(+) + 2-octaprenylphenol + dioxygen + NADPH  (intracellular)
   Genes: Apre_0059

Subsystem: Ubiquinone and other terpenoid-quinone biosynthesis